Path2Models BMID000000140581: Isoquinoline alkaloid biosynthesis
Organism: Rhodopseudomonas palustris (strain BisB18)
3 reactions and 3 genes.
The model assigns no subsystems; reactions are grouped by the KEGG pathway of their KEGG reaction, so a group may be only a fragment of its pathway. Arrows are two-way because the pipeline did not curate directions.

- H2O + dopamine + dioxygen <=> 3,4-dihydroxyphenylacetaldehyde + NH4(+) + hydrogen peroxide in the intracellular. 4-(2-Aminoethyl)-1,2-benzenediol:oxygen oxidoreductase(deaminating)(flavin-containing) (EC 1.4.3.21, 1.4.3.4, 1.4.3.6, 1.4.9.2), encoded by RPC_0038.
- H(+) + H2O + dioxygen + L-tyrosine zwitterion <=> H(+) + NH4(+) + 3-(4-hydroxyphenyl)pyruvate + hydrogen peroxide in the intracellular. L-Tyrosine:oxygen oxidoreductase (deaminating) (EC 1.4.3.2), encoded by RPC_4122 or RPC_4283.
- 2-oxoglutarate + L-tyrosine zwitterion <=> 3-(4-hydroxyphenyl)pyruvate + L-glutamate in the intracellular. L-tyrosine:2-oxoglutarate aminotransferase (EC 2.6.1.1, 2.6.1.5, 2.6.1.57, 2.6.1.9), encoded by RPC_4122 or RPC_4283.